A KEGG organism pathway
Organism: Azotobacter chroococcum (Prokaryotes > Bacteria > other Gammaproteobacteria > Azotobacter) (part 4 of 9)
The steps and any description are KEGG's general ones. This genome's genes are matched to them by orthology.

## Reaction sequence 36
3) UTP <=> CTP. ATP + UTP + Ammonia <=> ADP + Orthophosphate + CTP (R00571, EC 6.3.4.2). Catalysed by CTP synthase: pyrG (Achr_11560). Alternatively: ATP + UTP + L-Glutamine + H2O <=> ADP + Orthophosphate + CTP + L-Glutamate (R00573, EC 6.3.4.2). Catalysed by CTP synthase: pyrG.
4) CTP <=> CDP. ATP + CDP <=> ADP + CTP (R00570, EC 2.7.4.6). Catalysed by nucleoside-diphosphate kinase: ndk.

## Reaction sequence 37
1) L-Tyrosine <=> 3-(4-Hydroxyphenyl)pyruvate. L-Tyrosine + 2-Oxoglutarate <=> 3-(4-Hydroxyphenyl)pyruvate + L-Glutamate (R00734, EC 2.6.1.57, 2.6.1.9). Catalysed by histidinol-phosphate aminotransferase: hisC2, hisC; aromatic-amino-acid transaminase: tyrB.
2) 3-(4-Hydroxyphenyl)pyruvate <=> Homogentisate. 3-(4-Hydroxyphenyl)pyruvate + Oxygen <=> Homogentisate + CO2 (R02521, EC 1.13.11.27). Catalysed by 4-hydroxyphenylpyruvate dioxygenase: hppD (Achr_12130), hppD (Achr_13670), hppD3 (Achr_27440).
3) Homogentisate <=> 4-Maleylacetoacetate. Homogentisate + Oxygen <=> 4-Maleylacetoacetate (R02519, EC 1.13.11.5). Catalysed by homogentisate 1,2-dioxygenase: hmgA (Achr_27470).
4) 4-Maleylacetoacetate <=> 4-Fumarylacetoacetate (R03181, EC 5.2.1.2). Catalysed by maleylacetoacetate isomerase: maiA (Achr_27460).
5) 4-Fumarylacetoacetate <=> Acetoacetate + Fumarate. Acetoacetate + Fumarate <=> 4-Fumarylacetoacetate + H2O (R01364, EC 3.7.1.2). Catalysed by fumarylacetoacetase: fahA (Achr_27450).

## Reaction sequence 38
1) L-Histidine <=> Urocanate. L-Histidine <=> Urocanate + Ammonia (R01168, EC 4.3.1.3). Catalysed by histidine ammonia-lyase: hutH (Achr_21600).
2) Urocanate <=> 4-Imidazolone-5-propanoate. 4-Imidazolone-5-propanoate <=> Urocanate + H2O (R02914, EC 4.2.1.49). Catalysed by urocanate hydratase: hutU (Achr_21480).
3) 4-Imidazolone-5-propanoate <=> N-Formimino-L-glutamate. 4-Imidazolone-5-propanoate + H2O <=> N-Formimino-L-glutamate (R02288, EC 3.5.2.7). Catalysed by imidazolonepropionase: hutI (Achr_21470).
4) N-Formimino-L-glutamate <=> N-Formyl-L-glutamate. N-Formimino-L-glutamate + H2O <=> N-Formyl-L-glutamate + Ammonia (R02286, EC 3.5.3.13). Catalysed by formimidoylglutamate deiminase: hutF (Achr_21610).
5) N-Formyl-L-glutamate <=> L-Glutamate. N-Formyl-L-glutamate + H2O <=> Formate + L-Glutamate (R00525, EC 3.5.1.68). Catalysed by N-formylglutamate deformylase: hutG (Achr_21460).

## Reaction sequence 39
1) L-Aspartate <=> Iminoaspartate. L-Aspartate + Oxygen <=> Iminoaspartate + Hydrogen peroxide (R00481, EC 1.4.3.16). Catalysed by L-aspartate oxidase: nadB (Achr_29030).
2) Iminoaspartate <=> Quinolinate. Quinolinate + 2 H2O + Orthophosphate <=> Iminoaspartate + Glycerone phosphate (R04292, EC 2.5.1.72). Catalysed by quinolinate synthase: nadA (Achr_13030).
3) Quinolinate <=> Nicotinate D-ribonucleotide. Nicotinate D-ribonucleotide + Diphosphate + CO2 <=> Quinolinate + 5-Phospho-alpha-D-ribose 1-diphosphate (R03348, EC 2.4.2.19). Catalysed by nicotinate-nucleotide pyrophosphorylase (carboxylating): nadC (Achr_30380).
4) Nicotinate D-ribonucleotide <=> Deamino-NAD+. ATP + Nicotinate D-ribonucleotide <=> Diphosphate + Deamino-NAD+ (R03005, EC 2.7.7.18). Catalysed by nicotinate-nucleotide adenylyltransferase: nadD (Achr_33050).
5) Deamino-NAD+ <=> NAD+. ATP + Deamino-NAD+ + L-Glutamine + H2O <=> AMP + Diphosphate + NAD+ + L-Glutamate (R00257, EC 6.3.5.1). Catalysed by NAD+ synthase (glutamine-hydrolysing): Achr_9840.

## Reaction sequence 40
1) L-Valine <=> 3-Methyl-2-oxobutanoic acid. Reaction R01214 (ilvE), as in step 5 of reaction sequence 7.
2) 3-Methyl-2-oxobutanoic acid <=> 2-Dehydropantoate. 5,10-Methylenetetrahydrofolate + 3-Methyl-2-oxobutanoic acid + H2O <=> Tetrahydrofolate + 2-Dehydropantoate (R01226, EC 2.1.2.11). Catalysed by 3-methyl-2-oxobutanoate hydroxymethyltransferase: panB (Achr_7950).
3) 2-Dehydropantoate <=> (R)-Pantoate. (R)-Pantoate + NADP+ <=> 2-Dehydropantoate + NADPH + H+ (R02472, EC 1.1.1.169). Catalysed by 2-dehydropantoate 2-reductase: apbA (Achr_29260), Achr_6310.
4) New starting compound: L-Aspartate <=> beta-Alanine. L-Aspartate <=> beta-Alanine + CO2 (R00489, EC 4.1.1.11). Catalysed by aspartate 1-decarboxylase: panD (Achr_7930).
5) (R)-Pantoate + beta-Alanine <=> Pantothenate. ATP + (R)-Pantoate + beta-Alanine <=> AMP + Diphosphate + Pantothenate (R02473, EC 6.3.2.1). Catalysed by pantoate--beta-alanine ligase: panC (Achr_7940).

## Reaction sequence 41
1) D-Fructose 6-phosphate + D-Glyceraldehyde 3-phosphate <=> D-Erythrose 4-phosphate + D-Xylulose 5-phosphate (R01067, EC 2.2.1.1). Catalysed by transketolase: tktA-3 (Achr_35450).
2) D-Erythrose 4-phosphate + D-Fructose 6-phosphate <=> Sedoheptulose 7-phosphate + D-Glyceraldehyde 3-phosphate. Sedoheptulose 7-phosphate + D-Glyceraldehyde 3-phosphate <=> D-Erythrose 4-phosphate + D-Fructose 6-phosphate (R08575, EC 2.2.1.2). Catalysed by transaldolase: talB-3 (Achr_16650).
3) Sedoheptulose 7-phosphate + D-Glyceraldehyde 3-phosphate <=> D-Ribose 5-phosphate + D-Xylulose 5-phosphate (R01641, EC 2.2.1.1). Catalysed by transketolase: tktA-3.
4) D-Xylulose 5-phosphate <=> D-Ribulose 5-phosphate. D-Ribulose 5-phosphate <=> D-Xylulose 5-phosphate (R01529, EC 5.1.3.1). Catalysed by ribulose-phosphate 3-epimerase: rpe (Achr_4900).
5) D-Ribulose 5-phosphate <=> D-Ribose 5-phosphate. D-Ribose 5-phosphate <=> D-Ribulose 5-phosphate (R01056, EC 5.3.1.6). Catalysed by ribose 5-phosphate isomerase A: rpiA-2 (Achr_3810).

## Reaction sequence 42
1) Pantothenate <=> D-4'-Phosphopantothenate. ATP + Pantothenate <=> ADP + D-4'-Phosphopantothenate (R03018, EC 2.7.1.33). Catalysed by type III pantothenate kinase: coaX (Achr_35300).
2) D-4'-Phosphopantothenate <=> (R)-4'-Phosphopantothenoyl-L-cysteine. CTP + D-4'-Phosphopantothenate + L-Cysteine <=> CMP + Diphosphate + (R)-4'-Phosphopantothenoyl-L-cysteine (R04231, EC 6.3.2.5). Catalysed by phosphopantothenoylcysteine decarboxylase / phosphopantothenate---cysteine ligase: coaBC (Achr_38590).
3) (R)-4'-Phosphopantothenoyl-L-cysteine <=> Pantetheine 4'-phosphate. (R)-4'-Phosphopantothenoyl-L-cysteine <=> Pantetheine 4'-phosphate + CO2 (R03269, EC 4.1.1.36). Catalysed by phosphopantothenoylcysteine decarboxylase / phosphopantothenate---cysteine ligase: coaBC.
4) Pantetheine 4'-phosphate <=> Dephospho-CoA. ATP + Pantetheine 4'-phosphate <=> Diphosphate + Dephospho-CoA (R03035, EC 2.7.7.3). Catalysed by pantetheine-phosphate adenylyltransferase: coaD (Achr_37520).
5) Dephospho-CoA <=> CoA. ATP + Dephospho-CoA <=> ADP + CoA (R00130, EC 2.7.1.24). Catalysed by dephospho-CoA kinase: coaE (Achr_30500).

## Reaction sequence 43
1) Pimeloyl-[acyl-carrier protein] <=> 8-Amino-7-oxononanoate. Pimeloyl-[acyl-carrier protein] + L-Alanine <=> 8-Amino-7-oxononanoate + Acyl-carrier protein + CO2 (R10124, EC 2.3.1.47). Catalysed by 8-amino-7-oxononanoate synthase: bioF (Achr_5860), Achr_7370.
2) New starting compound: Pimeloyl-CoA <=> 8-Amino-7-oxononanoate. Pimeloyl-CoA + L-Alanine <=> 8-Amino-7-oxononanoate + CoA + CO2 (R03210, EC 2.3.1.47). Catalysed by 8-amino-7-oxononanoate synthase: bioF, Achr_7370.
3) 8-Amino-7-oxononanoate <=> 7,8-Diaminononanoate. S-Adenosyl-L-methionine + 8-Amino-7-oxononanoate <=> S-Adenosyl-4-methylthio-2-oxobutanoate + 7,8-Diaminononanoate (R03231, EC 2.6.1.62). Catalysed by adenosylmethionine---8-amino-7-oxononanoate aminotransferase: bioA (Achr_38240).
4) 7,8-Diaminononanoate <=> Dethiobiotin. ATP + 7,8-Diaminononanoate + CO2 <=> ADP + Orthophosphate + Dethiobiotin (R03182, EC 6.3.3.3). Catalysed by dethiobiotin synthetase: bioD (Achr_5980).
5) Dethiobiotin <=> Biotin. Dethiobiotin + Sulfur donor + 2 S-Adenosyl-L-methionine + 2 e- + 2 H+ <=> Biotin + 2 L-Methionine + 2 5'-Deoxyadenosine (R01078, EC 2.8.1.6). Catalysed by biotin synthase: bioB (Achr_5850).

## Reaction sequence 44
1) D-Galactonate <=> 2-Dehydro-3-deoxy-D-galactonate. D-Galactonate <=> 2-Dehydro-3-deoxy-D-galactonate + H2O (R03033, EC 4.2.1.6). Catalysed by galactonate dehydratase: galD (Achr_39590).
2) 2-Dehydro-3-deoxy-D-galactonate <=> 2-Dehydro-3-deoxy-6-phospho-D-galactonate. ATP + 2-Dehydro-3-deoxy-D-galactonate <=> ADP + 2-Dehydro-3-deoxy-6-phospho-D-galactonate (R03387, EC 2.7.1.58). Catalysed by 2-dehydro-3-deoxygalactonokinase: dgoK (Achr_39610).
3) 2-Dehydro-3-deoxy-6-phospho-D-galactonate <=> D-Glyceraldehyde 3-phosphate. 2-Dehydro-3-deoxy-6-phospho-D-galactonate <=> Pyruvate + D-Glyceraldehyde 3-phosphate (R01064, EC 4.1.2.21). Catalysed by 2-dehydro-3-deoxyphosphogalactonate aldolase: dgoA (Achr_39600).
4) D-Glyceraldehyde 3-phosphate <=> 3-Phospho-D-glyceroyl phosphate. Reaction R01061 (gapB), as in step 6 of reaction sequence 9.
5) 3-Phospho-D-glyceroyl phosphate <=> 3-Phospho-D-glycerate. Reaction R01512 (pgk), as in step 7 of reaction sequence 9.

## Reaction sequence 45
1) GTP <=> (8S)-3',8-Cyclo-7,8-dihydroguanosine 5'-triphosphate. GTP + S-Adenosyl-L-methionine + Reduced acceptor <=> (8S)-3',8-Cyclo-7,8-dihydroguanosine 5'-triphosphate + 5'-Deoxyadenosine + L-Methionine + Acceptor (R09394, EC 4.1.99.22). Catalysed by GTP 3',8-cyclase: moaA (Achr_25320), moaA (Achr_37920).
2) (8S)-3',8-Cyclo-7,8-dihydroguanosine 5'-triphosphate <=> Precursor Z. (8S)-3',8-Cyclo-7,8-dihydroguanosine 5'-triphosphate + H2O <=> Precursor Z + Diphosphate (R11372, EC 4.6.1.17). Catalysed by cyclic pyranopterin monophosphate synthase: moaC (Achr_30960).
3) Precursor Z <=> Molybdopterin. Precursor Z + 2 Thiocarboxy-[sulfur-carrier protein] <=> Molybdopterin + 2 Sulfur-carrier protein (R09395, EC 2.8.1.12). Catalysed by molybdopterin synthase catalytic subunit: moaE (Achr_30940).
4) Molybdopterin <=> Adenylated molybdopterin. ATP + Molybdopterin <=> Diphosphate + Adenylated molybdopterin (R09726, EC 2.7.7.75). Catalysed by molybdopterin adenylyltransferase: moaB (Achr_28600).
5) Adenylated molybdopterin <=> Molybdoenzyme molybdenum cofactor. Adenylated molybdopterin + Molybdate <=> Molybdoenzyme molybdenum cofactor + AMP + H2O (R09735, EC 2.10.1.1). Catalysed by molybdopterin molybdotransferase: moeA (Achr_28590).

## Reaction sequence 46
1) IMP <=> N6-(1,2-Dicarboxyethyl)-AMP. GTP + IMP + L-Aspartate <=> GDP + Orthophosphate + N6-(1,2-Dicarboxyethyl)-AMP (R01135, EC 6.3.4.4). Catalysed by adenylosuccinate synthase: purA (Achr_33600).
2) N6-(1,2-Dicarboxyethyl)-AMP <=> AMP. N6-(1,2-Dicarboxyethyl)-AMP <=> Fumarate + AMP (R01083, EC 4.3.2.2). Catalysed by adenylosuccinate lyase: purB.
3) AMP <=> ADP. ATP + AMP <=> 2 ADP (R00127, EC 2.7.4.3). Catalysed by adenylate kinase: Achr_11010.
4) ADP <=> ATP. ATP + NDP <=> ADP + Nucleoside triphosphate (R00331, EC 2.7.4.6). Catalysed by nucleoside-diphosphate kinase: ndk.

## Reaction sequence 47
1) D-Ribulose 5-phosphate <=> D-Arabinose 5-phosphate. D-Arabinose 5-phosphate <=> D-Ribulose 5-phosphate (R01530, EC 5.3.1.13). Catalysed by arabinose-5-phosphate isomerase: kpsF (Achr_29840).
2) D-Arabinose 5-phosphate <=> 3-Deoxy-D-manno-octulosonate 8-phosphate. 3-Deoxy-D-manno-octulosonate 8-phosphate + Orthophosphate <=> Phosphoenolpyruvate + D-Arabinose 5-phosphate + H2O (R03254, EC 2.5.1.55). Catalysed by 2-dehydro-3-deoxyphosphooctonate aldolase (KDO 8-P synthase): kdsA (Achr_11570).
3) 3-Deoxy-D-manno-octulosonate 8-phosphate <=> 3-Deoxy-D-manno-octulosonate. 3-Deoxy-D-manno-octulosonate 8-phosphate + H2O <=> 3-Deoxy-D-manno-octulosonate + Orthophosphate (R03350, EC 3.1.3.45). Catalysed by 3-deoxy-D-manno-octulosonate 8-phosphate phosphatase (KDO 8-P phosphatase): Achr_29850.
4) 3-Deoxy-D-manno-octulosonate <=> CMP-3-deoxy-D-manno-octulosonate. CTP + 3-Deoxy-D-manno-octulosonate <=> Diphosphate + CMP-3-deoxy-D-manno-octulosonate (R03351, EC 2.7.7.38). Catalysed by 3-deoxy-manno-octulosonate cytidylyltransferase (CMP-KDO synthetase): kdsB (Achr_28060).

## Reaction sequence 48
1) beta-D-Glucose 6-phosphate <=> D-Glucono-1,5-lactone 6-phosphate. beta-D-Glucose 6-phosphate + NADP+ <=> D-Glucono-1,5-lactone 6-phosphate + NADPH + H+ (R02736, EC 1.1.1.363, 1.1.1.49). Catalysed by glucose-6-phosphate 1-dehydrogenase: zwf-4 (Achr_1990), zwf-1 (Achr_22330), Achr_25920.
2) D-Glucono-1,5-lactone 6-phosphate <=> 6-Phospho-D-gluconate. D-Glucono-1,5-lactone 6-phosphate + H2O <=> 6-Phospho-D-gluconate (R02035, EC 3.1.1.31). Catalysed by 6-phosphogluconolactonase: Achr_25910, Achr_27060; 6-phosphogluconolactonase: ybhE (Achr_22420).
3) 6-Phospho-D-gluconate <=> 2-Dehydro-3-deoxy-6-phospho-D-gluconate. 6-Phospho-D-gluconate <=> 2-Dehydro-3-deoxy-6-phospho-D-gluconate + H2O (R02036, EC 4.2.1.12). Catalysed by phosphogluconate dehydratase: edd-2 (Achr_22350), edd-1 (Achr_27090).
4) 2-Dehydro-3-deoxy-6-phospho-D-gluconate <=> D-Glyceraldehyde 3-phosphate + Pyruvate (R05605, EC 4.1.2.14). Catalysed by 2-dehydro-3-deoxyphosphogluconate aldolase / (4S)-4-hydroxy-2-oxoglutarate aldolase: Achr_14050, eda-1 (Achr_22320), eda-2 (Achr_27050).

## Reaction sequence 49
1) Sulfate <=> Adenylyl sulfate. ATP + Sulfate <=> Diphosphate + Adenylyl sulfate (R00529, EC 2.7.7.4). Catalysed by bifunctional enzyme CysN/CysC: cysN (Achr_29700); sulfate adenylyltransferase subunit 2: cysD (Achr_29710).
2) Adenylyl sulfate <=> 3'-Phosphoadenylyl sulfate. ATP + Adenylyl sulfate <=> ADP + 3'-Phosphoadenylyl sulfate (R00509, EC 2.7.1.25). Catalysed by adenylylsulfate kinase: cysC2 (Achr_830); bifunctional enzyme CysN/CysC: cysN.
3) 3'-Phosphoadenylyl sulfate <=> Sulfite. Thioredoxin + 3'-Phosphoadenylyl sulfate <=> Thioredoxin disulfide + Sulfite + Adenosine 3',5'-bisphosphate (R02021, EC 1.8.4.8). Catalysed by phosphoadenosine phosphosulfate reductase: cysH (Achr_23390).
4) Sulfite <=> Hydrogen sulfide. Hydrogen sulfide + 3 NADP+ + 3 H2O <=> Sulfite + 3 NADPH + 3 H+ (R00858, EC 1.8.1.2). Catalysed by sulfite reductase (NADPH) flavoprotein alpha-component: Achr_30210; sulfite reductase (NADPH) hemoprotein beta-component: cysI (Achr_22480); anaerobic sulfite reductase subunit B: Achr_21060.

## Reaction sequence 50
1) Glycine + Lipoylprotein <=> [Protein]-S8-aminomethyldihydrolipoyllysine + CO2 (R03425, EC 1.4.4.2). Catalysed by glycine cleavage system P protein (glycine dehydrogenase): gcvP2 (Achr_21350), gcvP1 (Achr_36600).
2) [Protein]-S8-aminomethyldihydrolipoyllysine + Tetrahydrofolate <=> Dihydrolipoylprotein + 5,10-Methylenetetrahydrofolate + Ammonia (R04125, EC 2.1.2.10). Catalysed by glycine cleavage system T protein (aminomethyltransferase): gcvT3 (Achr_21370), gcvT (Achr_36620).
3) Dihydrolipoylprotein <=> Lipoylprotein. Dihydrolipoylprotein + NAD+ <=> Lipoylprotein + NADH + H+ (R03815, EC 1.8.1.4). Catalysed by dihydrolipoyl dehydrogenase: lpdA.
4) From the substrate of step 2: Glycine + Tetrahydrofolate <=> Ammonia + 5,10-Methylenetetrahydrofolate. Glycine + Tetrahydrofolate + NAD+ <=> 5,10-Methylenetetrahydrofolate + Ammonia + CO2 + NADH + H+ (R01221, EC 1.4.1.27). Catalysed by glycine cleavage system P protein (glycine dehydrogenase): gcvP2, gcvP1; dihydrolipoyl dehydrogenase: lpdA; glycine cleavage system T protein (aminomethyltransferase): gcvT3, gcvT; glycine cleavage system H protein: gcvH (Achr_36610).

## Reaction sequence 51
1) 3-Methyl-2-oxobutanoic acid + Acetyl-CoA <=> alpha-Isopropylmalate. alpha-Isopropylmalate + CoA <=> Acetyl-CoA + 3-Methyl-2-oxobutanoic acid + H2O (R01213, EC 2.3.3.13). Catalysed by 2-isopropylmalate synthase: leuA (Achr_10290), leuA (Achr_8290).
2) alpha-Isopropylmalate => (2R,3S)-3-Isopropylmalate. alpha-Isopropylmalate <=> 2-Isopropylmaleate + H2O (R03968, EC 4.2.1.33). Catalysed by 3-isopropylmalate/(R)-2-methylmalate dehydratase large subunit: leuC (Achr_14100); 3-isopropylmalate/(R)-2-methylmalate dehydratase small subunit: leuD (Achr_14110). Then: (2R,3S)-3-Isopropylmalate <=> 2-Isopropylmaleate + H2O (R04001, EC 4.2.1.33). Catalysed by 3-isopropylmalate/(R)-2-methylmalate dehydratase large subunit: leuC; 3-isopropylmalate/(R)-2-methylmalate dehydratase small subunit: leuD.
3) (2R,3S)-3-Isopropylmalate <=> 4-Methyl-2-oxopentanoate. (2R,3S)-3-Isopropylmalate + NAD+ <=> (2S)-2-Isopropyl-3-oxosuccinate + NADH + H+ (R04426, EC 1.1.1.85). Catalysed by 3-isopropylmalate dehydrogenase: leuB (Achr_14120). Then: 4-Methyl-2-oxopentanoate + CO2 <=> (2S)-2-Isopropyl-3-oxosuccinate (R01652). Non-enzymatic.

## Reaction sequence 52 (genes listed for only part of it)
1) Acetyl-CoA <=> Malonyl-CoA. ATP + Acetyl-CoA + HCO3- <=> ADP + Orthophosphate + Malonyl-CoA (R00742, EC 6.4.1.2). Catalysed by acetyl-CoA carboxylase, biotin carboxylase subunit: accC (Achr_34310); acetyl-CoA carboxylase carboxyl transferase subunit alpha: accA (Achr_11540); acetyl-CoA carboxylase carboxyl transferase subunit beta: accD (Achr_14180); acetyl-CoA carboxylase biotin carboxyl carrier protein: accB (Achr_34300).
2) Malonyl-CoA <=> Malonyl-[acyl-carrier protein]. Malonyl-CoA + Acyl-carrier protein <=> CoA + Malonyl-[acyl-carrier protein] (R01626, EC 2.3.1.39). Catalysed by [acyl-carrier-protein] S-malonyltransferase: fabD (Achr_27950).
3) From the substrate of step 1: Acetyl-CoA <=> Acetyl-[acyl-carrier protein]. Reaction R01624. No gene is listed for this step.
4) Acetyl-[acyl-carrier protein] + Malonyl-[acyl-carrier protein] <=> Acetoacetyl-[acp]. Reaction R04355 (fabB, fabF, Achr_35590), as in step 1 of reaction sequence 1.
  Alternative to steps 3-4: Acetyl-CoA + Malonyl-[acyl-carrier protein] <=> Acetoacetyl-[acp]. Acetyl-CoA + Malonyl-[acyl-carrier protein] <=> Acetoacetyl-[acp] + CoA + CO2 (R10707, EC 2.3.1.180). Catalysed by acetoacetyl-[acyl-carrier protein] synthase: Achr_35480.

## Reaction sequence 53
1) D-Glucose 1-phosphate <=> dTDP-glucose. dTTP + D-Glucose 1-phosphate <=> Diphosphate + dTDP-glucose (R02328, EC 2.7.7.24). Catalysed by glucose-1-phosphate thymidylyltransferase: rmlA1 (Achr_26690); UDP-N-acetylglucosamine diphosphorylase / glucose-1-phosphate thymidylyltransferase / UDP-N-acetylgalactosamine diphosphorylase / glucosamine-1-phosphate N-acetyltransferase / galactosamine-1-phosphate N-acetyltransferase: Achr_39830.
2) dTDP-glucose <=> dTDP-4-oxo-6-deoxy-D-glucose. dTDP-glucose <=> dTDP-4-oxo-6-deoxy-D-glucose + H2O (R06513, EC 4.2.1.46). Catalysed by dTDP-glucose 4,6-dehydratase: Achr_26670.
3) dTDP-4-oxo-6-deoxy-D-glucose <=> dTDP-4-dehydro-beta-L-rhamnose (R06514, EC 5.1.3.13). Catalysed by dTDP-4-dehydrorhamnose 3,5-epimerase: Achr_26700.
4) dTDP-4-dehydro-beta-L-rhamnose <=> dTDP-L-rhamnose. dTDP-L-rhamnose + NADP+ <=> dTDP-4-dehydro-beta-L-rhamnose + NADPH + H+ (R02777, EC 1.1.1.133). Catalysed by dTDP-4-dehydrorhamnose reductase: Achr_26680, Achr_34740.

## Reaction sequence 54
1) Octanoyl-[acp] <=> [Lipoyl-carrier protein E2]-N6-octanoyl-L-lysine. Octanoyl-[acp] + Lipoyl-carrier protein E2 <=> [Lipoyl-carrier protein E2]-N6-octanoyl-L-lysine + Acyl-carrier protein (R12427, EC 2.3.1.181). Catalysed by lipoyl(octanoyl) transferase: lipB (Achr_32960).
2) [Lipoyl-carrier protein E2]-N6-octanoyl-L-lysine <=> Enzyme N6-(dihydrolipoyl)lysine. [Lipoyl-carrier protein E2]-N6-octanoyl-L-lysine + [Fe-S] cluster scaffold protein carrying a [4Fe-4S]2+ cluster + 2 S-Adenosyl-L-methionine + 2 Reduced [2Fe-2S] ferredoxin + 8 H+ <=> Enzyme N6-(dihydrolipoyl)lysine + [Fe-S] cluster scaffold protein + 2 Hydrogen sulfide + 4 Fe2+ + 2 L-Methionine + 2 5'-Deoxyadenosine + 2 Oxidized [2Fe-2S] ferredoxin (R12423, EC 2.8.1.8). Catalysed by lipoyl synthase: lipA (Achr_32950).
3) From the substrate of step 1: Octanoyl-[acp] <=> [Glycine cleavage system H]-N6-octanoyl-L-lysine. Octanoyl-[acp] + Glycine cleavage system H <=> [Glycine cleavage system H]-N6-octanoyl-L-lysine + Acyl-carrier protein (R12428, EC 2.3.1.181). Catalysed by lipoyl(octanoyl) transferase: lipB.
4) [Glycine cleavage system H]-N6-octanoyl-L-lysine <=> Dihydrolipoylprotein. [Glycine cleavage system H]-N6-octanoyl-L-lysine + [Fe-S] cluster scaffold protein carrying a [4Fe-4S]2+ cluster + 2 S-Adenosyl-L-methionine + 2 Reduced [2Fe-2S] ferredoxin + 8 H+ <=> Dihydrolipoylprotein + [Fe-S] cluster scaffold protein + 2 Hydrogen sulfide + 4 Fe2+ + 2 L-Methionine + 2 5'-Deoxyadenosine + 2 Oxidized [2Fe-2S] ferredoxin (R12424, EC 2.8.1.8). Catalysed by lipoyl synthase: lipA.

## Reaction sequence 55
1) GMP <=> Guanosine. GMP + H2O <=> Guanosine + Orthophosphate (R01227, EC 3.1.3.5, 3.1.3.-). Catalysed by 5'-nucleotidase: Achr_500; 5'/3'-nucleotidase: surE; GMP/IMP 5'-nucleotidase: Achr_35510.
2) Guanosine <=> Guanine. Guanosine + Orthophosphate <=> Guanine + alpha-D-Ribose 1-phosphate (R02147, EC 2.4.2.1). Catalysed by purine-nucleoside/S-methyl-5'-thioadenosine phosphorylase / adenosine deaminase: Achr_30620; purine/pyrimidine-nucleoside phosphorylase: Achr_18000.
3) Guanine <=> Xanthine. Guanine + H2O <=> Xanthine + Ammonia (R01676, EC 3.5.4.3). Catalysed by guanine deaminase: Achr_24090.
4) Xanthine <=> Urate. Reaction R02103 (xdhA, xdhB), as in step 7 of reaction sequence 34.

## Reaction sequence 56
1) UDP-N-acetyl-alpha-D-glucosamine <=> UDP-N-acetyl-2-amino-2-deoxy-D-glucuronate. UDP-N-acetyl-alpha-D-glucosamine + 2 NAD+ + H2O <=> UDP-N-acetyl-2-amino-2-deoxy-D-glucuronate + 2 NADH + 2 H+ (R00421, EC 1.1.1.136). Catalysed by UDP-N-acetyl-D-glucosamine/UDP-N-acetyl-D-galactosamine dehydrogenase: wbpO (Achr_17950).
2) UDP-N-acetyl-2-amino-2-deoxy-D-glucuronate <=> UDP-N-acetyl-D-galactosaminuronic acid (R08706, EC 5.1.3.45). Catalysed by UDP-N-acetylglucosamine/UDP-N-acetyl-alpha-D-glucosaminouronate 4-epimerase: wbpP (Achr_17940).
3) From the substrate of step 1: UDP-N-acetyl-alpha-D-glucosamine <=> UDP-N-acetyl-D-galactosamine (R00418, EC 5.1.3.7). Catalysed by UDP-N-acetylglucosamine/UDP-N-acetyl-alpha-D-glucosaminouronate 4-epimerase: wbpP.
4) UDP-N-acetyl-D-galactosamine <=> UDP-N-acetyl-D-galactosaminuronic acid. UDP-N-acetyl-D-galactosamine + 2 NAD+ + H2O <=> UDP-N-acetyl-D-galactosaminuronic acid + 2 NADH + 2 H+ (R06894, EC 1.1.1.-). Catalysed by UDP-N-acetyl-D-glucosamine/UDP-N-acetyl-D-galactosamine dehydrogenase: wbpO.

## Reaction sequence 57
1) 1,6-Anhydro-N-acetyl-beta-muramate <=> N-Acetylmuramic acid 6-phosphate. ATP + 1,6-Anhydro-N-acetyl-beta-muramate + H2O <=> ADP + N-Acetylmuramic acid 6-phosphate (R12755, EC 2.7.1.170). Catalysed by anhydro-N-acetylmuramic acid kinase: anmK (Achr_5490).
2) N-Acetylmuramic acid 6-phosphate <=> N-Acetylmuramate. N-Acetylmuramic acid 6-phosphate + H2O <=> N-Acetylmuramate + Orthophosphate (R11785, EC 3.1.3.105). Catalysed by N-acetyl-D-muramate 6-phosphate phosphatase: gph (Achr_27020).
3) N-Acetylmuramate <=> N-Acetylmuramic acid alpha-1-phosphate. N-Acetylmuramate + ATP <=> N-Acetylmuramic acid alpha-1-phosphate + ADP (R11024, EC 2.7.1.221). Catalysed by N-acetylmuramate 1-kinase: Achr_4860.
4) N-Acetylmuramic acid alpha-1-phosphate <=> UDP-N-acetylmuramate. N-Acetylmuramic acid alpha-1-phosphate + UTP <=> UDP-N-acetylmuramate + Diphosphate (R11025, EC 2.7.7.99). Catalysed by N-acetyl-alpha-D-muramate 1-phosphate uridylyltransferase: Achr_4870.

## Reaction sequence 58
1) Lycopene <=> gamma-Carotene (R05341, EC 5.5.1.19). Catalysed by lycopene beta-cyclase: crtY (Achr_15290).
2) gamma-Carotene <=> beta-Carotene (R03824, EC 5.5.1.19). Catalysed by lycopene beta-cyclase: crtY.
3) beta-Carotene => beta-Cryptoxanthin. beta-Carotene + 2 Reduced ferredoxin + H+ + Oxygen <=> beta-Cryptoxanthin + 2 Oxidized ferredoxin + H2O (R07558, EC 1.14.15.24). Catalysed by beta-carotene 3-hydroxylase: crtZ (Achr_15260).
4) beta-Cryptoxanthin => Zeaxanthin. beta-Cryptoxanthin + 2 Reduced ferredoxin + H+ + Oxygen <=> Zeaxanthin + 2 Oxidized ferredoxin + H2O (R07559, EC 1.14.15.24). Catalysed by beta-carotene 3-hydroxylase: crtZ.

## Reaction sequence 59
1) 3-Phospho-D-glycerate <=> 3-Phosphonooxypyruvate. 3-Phospho-D-glycerate + NAD+ <=> 3-Phosphonooxypyruvate + NADH + H+ (R01513, EC 1.1.1.95). Catalysed by D-3-phosphoglycerate dehydrogenase / 2-oxoglutarate reductase: Achr_10500, serA (Achr_3760).
2) 3-Phosphonooxypyruvate <=> O-Phospho-L-serine. O-Phospho-L-serine + 2-Oxoglutarate <=> 3-Phosphonooxypyruvate + L-Glutamate (R04173, EC 2.6.1.52). Catalysed by phosphoserine aminotransferase: serC.
3) O-Phospho-L-serine <=> L-Serine. O-Phospho-L-serine + H2O <=> L-Serine + Orthophosphate (R00582, EC 3.1.3.3). Catalysed by phosphoserine phosphatase: serB (Achr_33790).

## Reaction sequence 60
1) Chorismate <=> Prephenate (R01715, EC 5.4.99.5). Catalysed by chorismate mutase / prephenate dehydratase: pheA (Achr_26960).
2) Prephenate <=> Phenylpyruvate. Prephenate <=> Phenylpyruvate + H2O + CO2 (R01373, EC 4.2.1.51). Catalysed by chorismate mutase / prephenate dehydratase: pheA.
3) Phenylpyruvate <=> L-Phenylalanine. L-Phenylalanine + 2-Oxoglutarate <=> Phenylpyruvate + L-Glutamate (R00694, EC 2.6.1.57, 2.6.1.9). Catalysed by histidinol-phosphate aminotransferase: hisC2, hisC; aromatic-amino-acid transaminase: tyrB.

## Reaction sequence 61
1) Dimethylallyl diphosphate + Isopentenyl diphosphate <=> Geranyl diphosphate. Dimethylallyl diphosphate + Isopentenyl diphosphate <=> Diphosphate + Geranyl diphosphate (R01658, EC 2.5.1.1). Catalysed by geranylgeranyl diphosphate synthase, type II: crtE (Achr_15310), ispA-2 (Achr_33330).
2) Geranyl diphosphate + Isopentenyl diphosphate <=> trans,trans-Farnesyl diphosphate. Geranyl diphosphate + Isopentenyl diphosphate <=> Diphosphate + trans,trans-Farnesyl diphosphate (R02003, EC 2.5.1.10). Catalysed by geranylgeranyl diphosphate synthase, type II: crtE, ispA-2.
3) trans,trans-Farnesyl diphosphate + Isopentenyl diphosphate <=> Geranylgeranyl diphosphate. trans,trans-Farnesyl diphosphate + Isopentenyl diphosphate <=> Diphosphate + Geranylgeranyl diphosphate (R02061, EC 2.5.1.29). Catalysed by geranylgeranyl diphosphate synthase, type II: crtE, ispA-2.

## Reaction sequence 62
1) Chorismate <=> Prephenate. Reaction R01715 (pheA), as in step 1 of reaction sequence 60.
2) Prephenate <=> L-Arogenate. Oxaloacetate + L-Arogenate <=> L-Aspartate + Prephenate (R01731, EC 2.6.1.57). Catalysed by aromatic-amino-acid transaminase: tyrB.
3) L-Arogenate <=> L-Tyrosine. L-Arogenate + NAD+ <=> L-Tyrosine + CO2 + NADH + H+ (R00732, EC 1.3.1.43). Catalysed by cyclohexadieny/prephenate dehydrogenase / 3-phosphoshikimate 1-carboxyvinyltransferase: aroA.

## Reaction sequence 63
1) L-Glutamate <=> L-Glutamyl 5-phosphate. ATP + L-Glutamate <=> ADP + L-Glutamyl 5-phosphate (R00239, EC 2.7.2.11). Catalysed by glutamate 5-kinase: proB (Achr_9640).
2) L-Glutamyl 5-phosphate <=> L-Glutamate 5-semialdehyde. L-Glutamate 5-semialdehyde + Orthophosphate + NADP+ <=> L-Glutamyl 5-phosphate + NADPH + H+ (R03313, EC 1.2.1.41). Catalysed by glutamate-5-semialdehyde dehydrogenase: proA (Achr_33060).
3) L-Glutamate 5-semialdehyde <=> (S)-1-Pyrroline-5-carboxylate. L-Glutamate 5-semialdehyde <=> (S)-1-Pyrroline-5-carboxylate + H2O (R03314). Non-enzymatic.
4) (S)-1-Pyrroline-5-carboxylate <=> L-Proline. L-Proline + NADP+ <=> (S)-1-Pyrroline-5-carboxylate + NADPH + H+ (R01251, EC 1.5.1.2). Catalysed by pyrroline-5-carboxylate reductase: proC (Achr_38450).

## Reaction sequence 64
1) alpha-D-Glucose <=> alpha-D-Glucose 6-phosphate. Reaction R01786 (glk2, Achr_37700, glk), as in step 1 of reaction sequence 9.
2) alpha-D-Glucose 6-phosphate <=> D-Glucose 1-phosphate. D-Glucose 1-phosphate <=> alpha-D-Glucose 6-phosphate (R00959, EC 5.4.2.2). Catalysed by phosphomannomutase / phosphoglucomutase: algC (Achr_38610).
3) D-Glucose 1-phosphate <=> UDP-glucose. UTP + D-Glucose 1-phosphate <=> Diphosphate + UDP-glucose (R00289, EC 2.7.7.9). Catalysed by UTP--glucose-1-phosphate uridylyltransferase: galU (Achr_20030).

## Reaction sequence 65
1) Nitrate <=> Nitrite. Nitrite + Acceptor + H2O <=> Nitrate + Reduced acceptor (R00798, EC 1.7.99.-). Catalysed by assimilatory nitrate reductase catalytic subunit: nasB (Achr_23210).
2) Nitrite <=> Ammonia. Ammonia + 3 NAD+ + 2 H2O <=> Nitrite + 3 NADH + 3 H+ (R00787, EC 1.7.1.15, 1.7.1.4). Catalysed by nitrite reductase (NADH) large subunit: nasA (Achr_23190); nitrite reductase (NADH) small subunit: nasE (Achr_23200). Alternatively: Ammonia + 3 NADP+ + 2 H2O <=> Nitrite + 3 NADPH + 3 H+ (R00789, EC 1.7.1.4). Catalysed by nitrite reductase [NAD(P)H] small subunit: nasE; nitrite reductase [NAD(P)H] large subunit: nasA.

## Reaction sequence 66
1) Phosphatidate <=> CDP-diacylglycerol. CTP + Phosphatidate <=> Diphosphate + CDP-diacylglycerol (R01799, EC 2.7.7.41). Catalysed by phosphatidate cytidylyltransferase: csdA (Achr_11430), Achr_5910.
2) CDP-diacylglycerol <=> Phosphatidylserine. CDP-diacylglycerol + L-Serine <=> CMP + Phosphatidylserine (R01800, EC 2.7.8.8). Catalysed by CDP-diacylglycerol---serine O-phosphatidyltransferase: pssA (Achr_8190).
3) Phosphatidylserine <=> Phosphatidylethanolamine. Phosphatidylserine <=> Phosphatidylethanolamine + CO2 (R02055, EC 4.1.1.65). Catalysed by phosphatidylserine decarboxylase: psd (Achr_33760).

## Reaction sequence 67
1) Carbamoyl phosphate + L-Ornithine <=> L-Citrulline. Carbamoyl phosphate + L-Ornithine <=> Orthophosphate + L-Citrulline (R01398, EC 2.1.3.3). Catalysed by ornithine carbamoyltransferase: argF (Achr_28770).
2) L-Citrulline + L-Aspartate <=> N-(L-Arginino)succinate. ATP + L-Citrulline + L-Aspartate <=> AMP + Diphosphate + N-(L-Arginino)succinate (R01954, EC 6.3.4.5). Catalysed by argininosuccinate synthase: argG (Achr_28710).
3) N-(L-Arginino)succinate <=> L-Arginine + Fumarate. N-(L-Arginino)succinate <=> Fumarate + L-Arginine (R01086, EC 4.3.2.1). Catalysed by argininosuccinate lyase: argH (Achr_36970).

## Reaction sequence 68
1) D-Fructose 6-phosphate <=> D-Mannose 6-phosphate. D-Mannose 6-phosphate <=> D-Fructose 6-phosphate (R00772, EC 5.3.1.8). Catalysed by mannose-1-phosphate guanylyltransferase / mannose-6-phosphate isomerase: Achr_26870, algA (Achr_31290).
2) D-Mannose 6-phosphate <=> D-Mannose 1-phosphate (R01818, EC 5.4.2.8). Catalysed by phosphomannomutase / phosphoglucomutase: algC.

The pathway described above: Metabolic pathways - Azotobacter chroococcum
KEGG pathway acx01100
